# Cardiolipin Biosynthesis CL(i-13:0/i-16:0/i-21:0/a-25:0) (SMP0058459, PW059384)

Organism: Homo sapiens
Category: Disease

## Description
Cardiolipin (CL) is an important component of the inner mitochondrial membrane where it constitutes about 20% of the total lipid composition. It is essential for the optimal function of numerous enzymes that are involved in mitochondrial energy metabolism. (Wikipedia) Cardiolipin biosynthesis occurs mainly in the mitochondria, but there also exists an alternative synthesis route for CDP-diacylglycerol that takes place in the endoplasmic reticulum. This second route may supplement this pathway. All membrane-localized enzymes are coloured dark green in the image. First, dihydroxyacetone phosphate (or glycerone phosphate) from glycolysis is used by the cytosolic enzyme glycerol-3-phosphate dehydrogenase [NAD(+)] to synthesize sn-glycerol 3-phosphate. Second, the mitochondrial outer membrane enzyme glycerol-3-phosphate acyltransferase esterifies an acyl-group to the sn-1 position of sn-glycerol 3-phosphate to form 1-acyl-sn-glycerol 3-phosphate (lysophosphatidic acid or LPA). Third, the enzyme 1-acyl-sn-glycerol-3-phosphate acyltransferase converts LPA into phosphatidic acid (PA or 1,2-diacyl-sn-glycerol 3-phosphate) by esterifying an acyl-group to the sn-2 position of the glycerol backbone. PA is then transferred to the inner mitochondrial membrane to continue cardiolipin synthesis. Fourth, magnesium-dependent phosphatidate cytidylyltransferase catalyzes the conversion of PA into CDP-diacylglycerol. Fifth, CDP-diacylglycerol--glycerol-3-phosphate 3-phosphatidyltransferase synthesizes phosphatidylglycerophosphate (PGP). Sixth, phosphatidylglycerophosphatase and protein-tyrosine phosphatase dephosphorylates PGP to form phosphatidylglycerol (PG). Last, cardiolipin synthase catalyzes the synthesis of cardiolipin by transferring a phosphatidyl group from a second CDP-diacylglycerol to PG. It requires a divalent metal cation cofactor. Newly synthesized cardiolipins undergo remodeling, a process carried out by the enzyme tafazzin. A mutated tafazzin gene disrupts this post-synthetic remodeling and causes Barth syndrome (BTHS), an X-linked human disease (PMID: 16973164). BTHS patients seem to lack acyl specificity and consequently, many potential cardiolipin species can exist (PMID: 16226238).

## Reactions and transport
1. NADH + Dihydroxyacetone phosphate + Hydrogen Ion => NAD + Glycerol 3-phosphate; catalyst: Glycerol-3-phosphate dehydrogenase [NAD(+)], cytoplasmic (GPD1)
2. Isotridecanoyl-CoA + Glycerol 3-phosphate => Coenzyme A + LPA(i-13:0/0:0); catalyst: Glycerol-3-phosphate acyltransferase 1, mitochondrial (GPAM)
3. LPA(i-13:0/0:0) + Isohexadecanoyl-CoA => Coenzyme A + PA(i-13:0/i-16:0); catalyst: 1-acyl-sn-glycerol-3-phosphate acyltransferase epsilon (AGPAT5)
4. PA(i-13:0/i-16:0) + Cytidine triphosphate => CDP-DG(i-13:0/i-16:0) + Pyrophosphate; catalyst: Phosphatidate cytidylyltransferase 2 (CDS2); EC 2.7.7.41
5. CDP-DG(i-13:0/i-16:0) + Glycerol 3-phosphate => Cytidine monophosphate + PGP(i-13:0/i-16:0); catalyst: CDP-diacylglycerol--glycerol-3-phosphate 3-phosphatidyltransferase, mitochondrial (PGS1); EC 2.7.8.5
6. Water + PGP(i-13:0/i-16:0) => PG(i-13:0/i-16:0) + Phosphate; catalyst: Phosphatidylglycerophosphatase and protein-tyrosine phosphatase 1 (PTPMT1)
7. PG(i-13:0/i-16:0) + CDP-DG(i-21:0/a-25:0) => Cytidine monophosphate + CL(i-13:0/i-16:0/i-21:0/a-25:0); catalyst: Cardiolipin synthase (CRLS1)

## Linked pathways
Glycolysis via Dihydroxyacetone phosphate

## Proteins
Phosphatidate cytidylyltransferase 2 (CDS2, O95674); Cardiolipin synthase (CRLS1, Q9UJA2); CDP-diacylglycerol--glycerol-3-phosphate 3-phosphatidyltransferase, mitochondrial (PGS1, Q32NB8); Glycerol-3-phosphate acyltransferase 1, mitochondrial (GPAM, Q9HCL2); Glycerol-3-phosphate dehydrogenase [NAD(+)], cytoplasmic (GPD1, P21695); Phosphatidylglycerophosphatase and protein-tyrosine phosphatase 1 (PTPMT1, Q8WUK0); 1-acyl-sn-glycerol-3-phosphate acyltransferase epsilon (AGPAT5, Q9NUQ2)

## Metabolites
CDP-DG(i-13:0/i-16:0); CDP-DG(i-21:0/a-25:0); CL(i-13:0/i-16:0/i-21:0/a-25:0); Coenzyme A; Cytidine monophosphate; Cytidine triphosphate; Dihydroxyacetone phosphate; Glycerol 3-phosphate; Hydrogen Ion; Isohexadecanoyl-CoA; Isotridecanoyl-CoA; LPA(i-13:0/0:0); NAD; NADH; PA(i-13:0/i-16:0); PG(i-13:0/i-16:0); PGP(i-13:0/i-16:0); Phosphate; Pyrophosphate; Water

## References
PMID 16678169, PMID 21173190, PMID 22409430, PMID 18238778, PMID 16460752, PMID 24549054, PMID 7772607, PMID 14702039, PMID 17974005